ecoli_k12_genome (kshitijtandon/fisabio-gapseq-workshop): adenosylcobinamideGDP salvage from cobinamide II
Organism: an organism or community that the file does not name
5 reactions and 2 genes.

reaction | equation | compartment | EC | gene rule | PMID
rxn03535_c0: ATP:cob(I)yrinic acid-a,c-diamide Cobeta-adenosyltransferase | ATP + Cob(I)yrinate diamide ⇌ Triphosphate + Adenosyl cobyrinate diamide | cytosol | 2.5.1.17 | NP_415786.1 | -
rxn05029_c0: ATP:cobinamide Cobeta-adenosyltransferase | ATP + Cobinamide ⇌ Triphosphate + Adenosyl cobinamide | cytosol | 2.5.1.17 | NP_415786.1 | -
rxn08194_c0: ATP:cob(I)alamin Co-beta-adenosyltransferase | ATP + Cbl ⇌ Triphosphate + Calomide | cytosol | 2.5.1.17 | NP_415786.1 | -
rxn03537_c0: Adenosyl cobinamide phosphate guanyltransferase | GTP + Adenosyl cobinamide phosphate ⇌ PPi + Adenosylcobinamide-GDP | cytosol | 2.7.7.62 | NP_416497.1 | -
rxn10091_c0: cob(I)alamin adenosyltransferase | H2O + ATP + Cbl → PPi + Phosphate + H+ + Calomide | cytosol | 2.5.1.17 | NP_415786.1 | -